Arginine and proline metabolism in an organism or community that the file does not name
Subsystem of plastidial_model_duplicated_restricted_media_noATP_UB_5_21d_sbicolor_thylakoid (samseaver/omic_amn_mm), a genome-scale metabolic model of an organism or community that the file does not name. It holds 20 reactions.
The model file names no subsystems; reactions are grouped by the subsystem or pathway that their identifiers have in BiGG, VMH, KEGG or MetaCyc, so a group may be only a fragment of its pathway.

1. ATP:L-glutamate 5-phosphotransferase, EC 2.7.2.11
   ATP + L-Glutamate -> L-Glutamyl 5-phosphate + ADP  (d0)

2. ATP:L-glutamate 5-phosphotransferase, EC 2.7.2.11
   L-Glutamyl 5-phosphate + ADP -> ATP + L-Glutamate  (d0)

3. Acetyl-CoA:L-glutamate N-acetyltransferase, EC 2.3.1.1
   Acetyl-CoA + L-Glutamate -> N-Acetyl-L-glutamate + CoA + H+  (d0)

4. ATP:N-acetyl-L-glutamate 5-phosphotransferase, EC 2.7.2.8
   ATP + N-Acetyl-L-glutamate -> n-acetylglutamyl-phosphate + ADP  (d0)

5. ATP:N-acetyl-L-glutamate 5-phosphotransferase, EC 2.7.2.8
   n-acetylglutamyl-phosphate + ADP -> ATP + N-Acetyl-L-glutamate  (d0)

6. N2-Acetyl-L-ornithine:L-glutamate N-acetyltransferase, EC 2.3.1.35
   Ornithine + N-Acetyl-L-glutamate -> N-Acetylornithine + L-Glutamate  (d0)

7. N2-Acetyl-L-ornithine:L-glutamate N-acetyltransferase, EC 2.3.1.35
   N-Acetylornithine + L-Glutamate -> Ornithine + N-Acetyl-L-glutamate  (d0)

8. Carbamoyl-phosphate:L-ornithine carbamoyltransferase, EC 2.1.3.3
   Ornithine + Carbamoylphosphate -> Citrulline + Phosphate + H+  (d0)

9. L-Arginine amidinohydrolase, EC 3.5.3.1
   Ornithine + Urea -> L-Arginine + H2O  (d0)

10. L-Arginine amidinohydrolase, EC 3.5.3.1
   L-Arginine + H2O -> Ornithine + Urea  (d0)

11. N2-Acetyl-L-ornithine:2-oxoglutarate aminotransferase, EC 2.6.1.11
   2-Acetamido-5-oxopentanoate + L-Glutamate -> 2-Oxoglutarate + N-Acetylornithine  (d0)

12. N2-Acetyl-L-ornithine:2-oxoglutarate aminotransferase, EC 2.6.1.11
   2-Oxoglutarate + N-Acetylornithine -> 2-Acetamido-5-oxopentanoate + L-Glutamate  (d0)

13. N-Acetyl-L-glutamate-5-semialdehyde:NADP+ 5-oxidoreductase, EC 1.2.1.38
   NADP + Phosphate + 2-Acetamido-5-oxopentanoate -> NADPH + H+ + n-acetylglutamyl-phosphate  (d0)

14. N-Acetyl-L-glutamate-5-semialdehyde:NADP+ 5-oxidoreductase, EC 1.2.1.38
   NADPH + H+ + n-acetylglutamyl-phosphate -> NADP + Phosphate + 2-Acetamido-5-oxopentanoate  (d0)

15. L-Glutamate-5-semialdehyde:NADP+ 5-oxidoreductase (phosphorylationg), EC 1.2.1.41
   NADPH + H+ + L-Glutamyl 5-phosphate -> L-Glutamate5-semialdehyde + NADP + Phosphate  (d0)

16. L-glutamate 5-semialdehyde dehydratase (spontaneous)
   L-Glutamate5-semialdehyde -> H2O + H+ + 1-Pyrroline-5-carboxylate  (d0)

17. L-Proline:NAD+ 5-oxidoreductase, EC 1.5.1.2
   1-Pyrroline-5-carboxylate + NADH + 2 H+ -> L-Proline + NAD  (d0)

18. L-Proline:NAD+ 5-oxidoreductase, EC 1.5.1.2
   L-Proline + NAD -> 1-Pyrroline-5-carboxylate + NADH + 2 H+  (d0)

19. L-Proline:NADP+ 5-oxidoreductase, EC 1.5.1.2
   NADPH + 2 H+ + 1-Pyrroline-5-carboxylate -> NADP + L-Proline  (d0)

20. L-Proline:NADP+ 5-oxidoreductase, EC 1.5.1.2
   NADP + L-Proline -> NADPH + 2 H+ + 1-Pyrroline-5-carboxylate  (d0)